blankName (saracardoso/Metabolic_Models): Pyruvate metabolism
Organism: Homo sapiens
33 reactions and 47 genes.

1. MAR01568, EC 1.2.1.4, 1.2.1.5
   acetaldehyde + H2O + NAD+ → acetate + 2 H+ + NADH  (cytosol)
   Genes: ALDH3B1 or ALDH3A1 or ALDH3B2 or ALDH1A3
   Evidence: PMID 11790142, 2060039, 2549038, 4387261, 8155713, 8328987 Closed in the default model.

2. MAR04087, EC 1.1.1.38, 1.1.1.39
   malate + NAD+ → CO2 + NADH + pyruvate  (mitochondria)
   Genes: ME2 or ME3
   Evidence: PMID 15989682, 16171388, 4407365, 4778267, 7757881, 8106447 Closed in the default model.

3. MAR04143, EC 6.4.1.1
   ATP + HCO3- + pyruvate → ADP + H+ + OAA + Pi  (mitochondria)
   Genes: PC
   Evidence: PMID 12437512, 7918683

4. MAR04103, EC 4.1.1.32
   GTP + OAA → CO2 + GDP + PEP  (mitochondria)
   Genes: PCK2
   Evidence: PMID 11851336, 14505680, 728402, 8325643, 8645161 Closed in the default model.

5. MAR04280, EC 1.1.1.27
   H+ + NADH + pyruvate ⇌ L-lactate + NAD+  (mitochondria)
   Genes: LDHB or LDHA or UEVLD or LDHC or LDHAL6A or LDHAL6B
   Evidence: PMID 12042361, 17045662, 7449128, 9927705, 18253497

6. MAR04089, EC 1.1.1.38, 1.1.1.40
   malate + NADP+ → CO2 + NADPH + pyruvate  (cytosol)
   Genes: RWDD2A or ME1
   Evidence: PMID 15989682, 16171388, 1935931, 4407365, 4778267, 7757881, 8106447 Closed in the default model.

7. MAR08512, EC 1.1.2.4
   D-lactate + NAD+ ⇌ H+ + NADH + pyruvate  (cytosol)
   Genes: LDHD

8. MAR04091, EC 1.1.1.38, 1.1.1.40
   malate + NADP+ → CO2 + NADPH + pyruvate  (mitochondria)
   Genes: ME2 or ME3
   Evidence: PMID 15989682, 16171388, 1935931, 4407365, 4778267, 7757881, 8106447 Closed in the default model.

9. MAR04093, EC 3.1.2.1
   acetyl-CoA + H2O → acetate + CoA + H+  (cytosol)
   Genes: ACOT12
   Evidence: PMID 11322891, 12545200, 16951743, 34392, 6151837, 7696329 Closed in the default model.

10. MAR04095, EC 3.1.2.1
   acetyl-CoA + H2O → acetate + CoA + H+  (mitochondria)
   Genes: ACOT12
   Evidence: PMID 11322891, 12545200, 16951743, 34392, 6151837, 7696329 Closed in the default model.

11. MAR04101, EC 4.1.1.32
   GTP + OAA → CO2 + GDP + PEP  (cytosol)
   Genes: PCK1
   Evidence: PMID 11851336, 14505680, 728402, 8325643, 8645161 Closed in the default model.

12. MAR04193, EC 2.7.1.40
   CDP + H+ + PEP → CTP + pyruvate  (cytosol)
   Genes: PKM or PKLR
   Evidence: PMID 1009117, 7154942

13. MAR08498
   acetone + H+ + NADPH + O2 → H2O + hydroxyacetone + NADP+  (cytosol)
   Genes: CYP2E1 Closed in the default model.

14. MAR08499
   H+ + hydroxyacetone + NADPH + O2 → 2 H2O + methylglyoxal + NADP+  (cytosol)
   Genes: CYP2E1 Closed in the default model.

15. MAR03853, EC 4.4.1.5
   GSH + methylglyoxal → (R)-S-lactoylglutathione  (cytosol)
   Genes: GLO1 or GLOD4

16. MAR03857, EC 3.1.2.6
   (R)-S-lactoylglutathione + H2O → D-lactate + GSH + H+  (cytosol)
   Genes: HAGH or HAGHL

17. MAR03859, EC 1.1.2.4
   D-lactate [cytosol] + 2 ferricytochrome C [mitochondria] → 2 ferrocytochrome C [mitochondria] + 2 H+ [cytosol] + pyruvate [cytosol]
   Genes: LDHD or CYB5D1 Closed in the default model.

18. MAR08502, EC 1.1.1.1
   (R)-S-lactoylglutathione + H+ + NADH ⇌ D-lactaldehyde + GSH + NAD+  (cytosol)
   Genes: ADHFE1 or ADH6 or ADH1A or ADH7 or ADH1B or ADH5 or ADH4 or ADH1C

19. MAR08504, EC 1.2.1.3
   D-lactaldehyde + H2O + NAD+ → D-lactate + 2 H+ + NADH  (cytosol)
   Genes: ALDH3A2 or ALDH2 or ALDH1B1 or ALDH9A1 or ALDH7A1 Closed in the default model.

20. MAR08509, EC 1.1.1.21, 1.1.1.2
   D-lactaldehyde + H+ + NADPH → NADP+ + propane-1,2-diol  (cytosol)
   Genes: AKR7A2 or AKR1B1 or AKR1A1

21. MAR08507
   NAD+ + propane-1,2-diol → D-lactaldehyde + H+ + NADH  (cytosol)
   Genes: ADHFE1 or ADH6 or PTGR3 or ADH1A or ADH7 or ADH1B or ADH5 or ADH4 or ADH1C Closed in the default model.

22. MAR08508
   NAD+ + propane-1,2-diol → H+ + lactaldehyde + NADH  (cytosol)
   Genes: ADHFE1 or ADH6 or PTGR3 or ADH1A or ADH7 or ADH1B or ADH5 or ADH4 or ADH1C Closed in the default model.

23. MAR03855, EC 1.1.1.21
   H+ + lactaldehyde + NADPH → NADP+ + propane-1,2-diol  (cytosol)
   Genes: AKR1B1 or AKR1B10 Closed in the default model.

24. MAR08503, EC 1.2.1.4, 1.2.1.5
   H2O + lactaldehyde + NAD+ → 2 H+ + L-lactate + NADH  (cytosol)
   Genes: ALDH3B1 or ALDH3A2 or ALDH3A1 or ALDH3B2 or ALDH9A1 or ALDH7A1 or ALDH1A3 Closed in the default model.

25. MAR08514, EC 1.1.2.4
   2 ferricytochrome C [mitochondria] + L-lactate [cytosol] → 2 ferrocytochrome C [mitochondria] + 2 H+ [cytosol] + pyruvate [cytosol]
   Genes: LDHD or CYB5D1 Closed in the default model.

26. MAR03854, EC 1.1.1.21
   H+ + methylglyoxal + NADH → lactaldehyde + NAD+  (cytosol)
   Genes: AKR1B1 or AKR1B10 Closed in the default model.

27. MAR08497, EC 1.1.1.21, 1.1.1.2
   H+ + methylglyoxal + NADPH → hydroxyacetone + NADP+  (cytosol)
   Genes: AKR7A2 or AKR1B1 or AKR1A1

28. MAR08500, EC 1.1.1.21, 1.1.1.2
   H+ + hydroxyacetone + NADPH → NADP+ + propane-1,2-diol  (cytosol)
   Genes: AKR7A2 or AKR1B1 or AKR1A1

29. MAR08501, EC 1.1.1.79, 1.1.1.81
   H+ + methylglyoxal + NADPH → D-lactaldehyde + NADP+  (cytosol)
   Genes: GRHPR

30. MAR08506, EC 1.2.1.3
   H2O + lactaldehyde + NAD+ → 2 H+ + L-lactate + NADH  (mitochondria)
   Genes: ALDH3A2 or ALDH2 or ALDH1B1 or ALDH9A1 or ALDH7A1 Closed in the default model.

31. MAR08511, EC 3.1.2.6
   (R)-S-lactoylglutathione + H2O → D-lactate + GSH + H+  (mitochondria)
   Genes: HAGH or HAGHL

32. MAR08516
   DHAP → methylglyoxal + Pi  (cytosol)
   Genes: AUH Closed in the default model.

33. MAR08517, EC 4.2.3.3
   GAP → methylglyoxal + Pi  (cytosol) Closed in the default model.

Genes: ALDH3B1, ALDH3A1, ALDH3B2, ALDH1A3, GLO1, GLOD4, AKR1B1, AKR1B10, HAGH, HAGHL, LDHD, CYB5D1, ME2, ME3, RWDD2A, ME1, ACOT12, PCK1, PCK2, PC, PKM, PKLR, AKR7A2, AKR1A1, CYP2E1, GRHPR, ADHFE1, ADH6, ADH1A, ADH7, ADH1B, ADH5, ADH4, ADH1C, ALDH3A2, ALDH9A1, ALDH7A1, ALDH2, ALDH1B1, PTGR3, AUH, LDHB, LDHA, UEVLD, LDHC, LDHAL6A, LDHAL6B